ModelinRefCondition_sqdg181_9_c (bgoli/cbmpy-dev): Nitrogen metabolism
Organism: an organism or community that the file does not name
5 reactions.
The model file names no subsystems; reactions are grouped by the subsystem or pathway that their identifiers have in BiGG, VMH, KEGG or MetaCyc, so a group may be only a fragment of its pathway.

- 2 H+ + 2 Reduced ferredoxin + Nitrate → H2O + 2 Oxidized ferredoxin + Nitric acid in the cytosol. ferredoxin-nitrate reductase (EC 1.7.7.2), no gene assigned.
- 8 H+ + 6 Reduced ferredoxin + Nitric acid → 2 H2O + Ammonium + 6 Oxidized ferredoxin in the cytosol. Ferredoxin-Nitrite Reductase (EC 1.7.7.1), no gene assigned.
- 3 H+ + Bicarbonate + Cyanate → 2 CO2 + Ammonium in the cytosol. Cyanate aminohydrolase (EC 4.2.1.104), no gene assigned.
- 2 H+ + 2-Oxoglutarate + L-Glutamine + 2 Reduced ferredoxin → 2 L-Glutamate + 2 Oxidized ferredoxin in the cytosol. L-glutamate_ferredoxin oxidoreductase (EC 1.4.7.1), no gene assigned.
- NADH + CO2 + Ammonium + 5,10-Methylenetetrahydrofolate → NAD+ + 5,6,7,8-Tetrahydrofolate + Glycine in the cytosol. glycine cleavage system, cytosol (EC 1.4.4.2, 1.8.1.4, 2.1.2.10), no gene assigned.